A KEGG organism pathway
Organism: Serratia rhizosphaerae (Prokaryotes > Bacteria > Enterobacteria > Serratia) (part 1 of 10)
Projected from a reference pathway through KEGG orthologs, so not all of it need apply to this organism.

Reaction sequence 1:
(1) Acetyl-[acyl-carrier protein] + Malonyl-[acyl-carrier protein] <=> Acetoacetyl-[acp]. Acetyl-[acyl-carrier protein] + Malonyl-[acyl-carrier protein] <=> Acetoacetyl-[acp] + CO2 + Acyl-carrier protein (R04355, EC 2.3.1.179, 2.3.1.41). Catalysed by 3-oxoacyl-[acyl-carrier-protein] synthase I: FO014_05580, fabB (FO014_17570); 3-oxoacyl-[acyl-carrier-protein] synthase II: fabF (FO014_00730), FO014_05565, FO014_15305.
(2) Acetoacetyl-[acp] <=> (3R)-3-Hydroxybutanoyl-[acyl-carrier protein]. (3R)-3-Hydroxybutanoyl-[acyl-carrier protein] + NADP+ <=> Acetoacetyl-[acp] + NADPH + H+ (R04533, EC 1.1.1.100). Catalysed by 3-oxoacyl-[acyl-carrier protein] reductase: fabG (FO014_00740), fabG (FO014_05570), FO014_07095, FO014_13510, FO014_14435, FO014_15320, FO014_21690, FO014_22270, FO014_22550.
(3) (3R)-3-Hydroxybutanoyl-[acyl-carrier protein] <=> But-2-enoyl-[acyl-carrier protein]. (3R)-3-Hydroxybutanoyl-[acyl-carrier protein] <=> But-2-enoyl-[acyl-carrier protein] + H2O (R04428, EC 4.2.1.59). Catalysed by 3-hydroxyacyl-[acyl-carrier protein] dehydratase / trans-2-decenoyl-[acyl-carrier protein] isomerase: fabA (FO014_01820); 3-hydroxyacyl-[acyl-carrier-protein] dehydratase: fabZ (FO014_15745).
(4) But-2-enoyl-[acyl-carrier protein] <=> Butyryl-[acp]. Butyryl-[acp] + NAD+ <=> But-2-enoyl-[acyl-carrier protein] + NADH + H+ (R04429, EC 1.3.1.9). Catalysed by enoyl-[acyl-carrier protein] reductase / trans-2-enoyl-CoA reductase (NAD+): FO014_22480. Alternatively: Butyryl-[acp] + NADP+ <=> But-2-enoyl-[acyl-carrier protein] + NADPH + H+ (R04430, EC 1.3.1.104). Catalysed by enoyl-[acyl-carrier protein] reductase III: FO014_22215.
(5) Butyryl-[acp] + Malonyl-[acyl-carrier protein] <=> 3-Oxohexanoyl-[acp]. Butyryl-[acp] + Malonyl-[acyl-carrier protein] <=> 3-Oxohexanoyl-[acp] + CO2 + Acyl-carrier protein (R04952, EC 2.3.1.179, 2.3.1.41). Catalysed by 3-oxoacyl-[acyl-carrier-protein] synthase I: FO014_05580, fabB; 3-oxoacyl-[acyl-carrier-protein] synthase II: fabF, FO014_05565, FO014_15305.
(6) 3-Oxohexanoyl-[acp] <=> (3R)-3-Hydroxyhexanoyl-[acyl-carrier protein]. (3R)-3-Hydroxyhexanoyl-[acyl-carrier protein] + NADP+ <=> 3-Oxohexanoyl-[acp] + NADPH + H+ (R04953, EC 1.1.1.100). Catalysed by 3-oxoacyl-[acyl-carrier protein] reductase: fabG, FO014_07095, FO014_13510, FO014_14435, FO014_15320, FO014_21690, FO014_22270, FO014_22550.
(7) (3R)-3-Hydroxyhexanoyl-[acyl-carrier protein] <=> trans-Hex-2-enoyl-[acp]. (3R)-3-Hydroxyhexanoyl-[acyl-carrier protein] <=> trans-Hex-2-enoyl-[acp] + H2O (R04954, EC 4.2.1.59). Catalysed by 3-hydroxyacyl-[acyl-carrier protein] dehydratase / trans-2-decenoyl-[acyl-carrier protein] isomerase: fabA; 3-hydroxyacyl-[acyl-carrier-protein] dehydratase: fabZ.
(8) trans-Hex-2-enoyl-[acp] <=> Hexanoyl-[acp]. Hexanoyl-[acp] + NAD+ <=> trans-Hex-2-enoyl-[acp] + NADH + H+ (R04955, EC 1.3.1.9). Catalysed by enoyl-[acyl-carrier protein] reductase / trans-2-enoyl-CoA reductase (NAD+): FO014_22480. Alternatively: Hexanoyl-[acp] + NADP+ <=> trans-Hex-2-enoyl-[acp] + NADPH + H+ (R04956, EC 1.3.1.104). Catalysed by enoyl-[acyl-carrier protein] reductase III: FO014_22215.
(9) Hexanoyl-[acp] + Malonyl-[acyl-carrier protein] <=> 3-Oxooctanoyl-[acp]. Hexanoyl-[acp] + Malonyl-[acyl-carrier protein] <=> 3-Oxooctanoyl-[acp] + CO2 + Acyl-carrier protein (R04957, EC 2.3.1.179, 2.3.1.41). Catalysed by 3-oxoacyl-[acyl-carrier-protein] synthase I: FO014_05580, fabB; 3-oxoacyl-[acyl-carrier-protein] synthase II: fabF, FO014_05565, FO014_15305.
(10) 3-Oxooctanoyl-[acp] <=> (3R)-3-Hydroxyoctanoyl-[acyl-carrier protein]. (3R)-3-Hydroxyoctanoyl-[acyl-carrier protein] + NADP+ <=> 3-Oxooctanoyl-[acp] + NADPH + H+ (R04536, EC 1.1.1.100). Catalysed by 3-oxoacyl-[acyl-carrier protein] reductase: fabG, FO014_07095, FO014_13510, FO014_14435, FO014_15320, FO014_21690, FO014_22270, FO014_22550.
(11) (3R)-3-Hydroxyoctanoyl-[acyl-carrier protein] <=> trans-Oct-2-enoyl-[acp]. (3R)-3-Hydroxyoctanoyl-[acyl-carrier protein] <=> trans-Oct-2-enoyl-[acp] + H2O (R04537, EC 4.2.1.59). Catalysed by 3-hydroxyacyl-[acyl-carrier protein] dehydratase / trans-2-decenoyl-[acyl-carrier protein] isomerase: fabA; 3-hydroxyacyl-[acyl-carrier-protein] dehydratase: fabZ.
(12) trans-Oct-2-enoyl-[acp] <=> Octanoyl-[acp]. Octanoyl-[acp] + NAD+ <=> trans-Oct-2-enoyl-[acp] + NADH + H+ (R04958, EC 1.3.1.9). Catalysed by enoyl-[acyl-carrier protein] reductase / trans-2-enoyl-CoA reductase (NAD+): FO014_22480. Alternatively: Octanoyl-[acp] + NADP+ <=> trans-Oct-2-enoyl-[acp] + NADPH + H+ (R04959, EC 1.3.1.104). Catalysed by enoyl-[acyl-carrier protein] reductase III: FO014_22215.
(13) Octanoyl-[acp] + Malonyl-[acyl-carrier protein] <=> 3-Oxodecanoyl-[acp]. Octanoyl-[acp] + Malonyl-[acyl-carrier protein] <=> 3-Oxodecanoyl-[acp] + CO2 + Acyl-carrier protein (R04960, EC 2.3.1.179, 2.3.1.41). Catalysed by 3-oxoacyl-[acyl-carrier-protein] synthase I: FO014_05580, fabB; 3-oxoacyl-[acyl-carrier-protein] synthase II: fabF, FO014_05565, FO014_15305.
(14) 3-Oxodecanoyl-[acp] <=> (3R)-3-Hydroxydecanoyl-[acyl-carrier protein]. (3R)-3-Hydroxydecanoyl-[acyl-carrier protein] + NADP+ <=> 3-Oxodecanoyl-[acp] + NADPH (R04534, EC 1.1.1.100). Catalysed by 3-oxoacyl-[acyl-carrier protein] reductase: fabG, FO014_07095, FO014_13510, FO014_14435, FO014_15320, FO014_21690, FO014_22270, FO014_22550.
(15) (3R)-3-Hydroxydecanoyl-[acyl-carrier protein] <=> trans-Dec-2-enoyl-[acp]. (3R)-3-Hydroxydecanoyl-[acyl-carrier protein] <=> trans-Dec-2-enoyl-[acp] + H2O (R04535, EC 4.2.1.59). Catalysed by 3-hydroxyacyl-[acyl-carrier protein] dehydratase / trans-2-decenoyl-[acyl-carrier protein] isomerase: fabA; 3-hydroxyacyl-[acyl-carrier-protein] dehydratase: fabZ.
(16) trans-Dec-2-enoyl-[acp] <=> Decanoyl-[acp]. Decanoyl-[acp] + NAD+ <=> trans-Dec-2-enoyl-[acp] + NADH + H+ (R04961, EC 1.3.1.9). Catalysed by enoyl-[acyl-carrier protein] reductase / trans-2-enoyl-CoA reductase (NAD+): FO014_22480. Alternatively: Decanoyl-[acp] + NADP+ <=> trans-Dec-2-enoyl-[acp] + NADPH + H+ (R04962, EC 1.3.1.104). Catalysed by enoyl-[acyl-carrier protein] reductase III: FO014_22215.
(17) Decanoyl-[acp] + Malonyl-[acyl-carrier protein] <=> 3-Oxododecanoyl-[acp]. Decanoyl-[acp] + Malonyl-[acyl-carrier protein] <=> 3-Oxododecanoyl-[acp] + CO2 + Acyl-carrier protein (R04963, EC 2.3.1.179, 2.3.1.41). Catalysed by 3-oxoacyl-[acyl-carrier-protein] synthase I: FO014_05580, fabB; 3-oxoacyl-[acyl-carrier-protein] synthase II: fabF, FO014_05565, FO014_15305.
(18) 3-Oxododecanoyl-[acp] <=> (3R)-3-Hydroxydodecanoyl-[acyl-carrier protein]. (3R)-3-Hydroxydodecanoyl-[acyl-carrier protein] + NADP+ <=> 3-Oxododecanoyl-[acp] + NADPH + H+ (R04964, EC 1.1.1.100). Catalysed by 3-oxoacyl-[acyl-carrier protein] reductase: fabG, FO014_07095, FO014_13510, FO014_14435, FO014_15320, FO014_21690, FO014_22270, FO014_22550.
(19) (3R)-3-Hydroxydodecanoyl-[acyl-carrier protein] <=> trans-Dodec-2-enoyl-[acp]. (3R)-3-Hydroxydodecanoyl-[acyl-carrier protein] <=> trans-Dodec-2-enoyl-[acp] + H2O (R04965, EC 4.2.1.59). Catalysed by 3-hydroxyacyl-[acyl-carrier protein] dehydratase / trans-2-decenoyl-[acyl-carrier protein] isomerase: fabA; 3-hydroxyacyl-[acyl-carrier-protein] dehydratase: fabZ.
(20) trans-Dodec-2-enoyl-[acp] <=> Dodecanoyl-[acyl-carrier protein]. Dodecanoyl-[acyl-carrier protein] + NAD+ <=> trans-Dodec-2-enoyl-[acp] + NADH + H+ (R04724, EC 1.3.1.9). Catalysed by enoyl-[acyl-carrier protein] reductase / trans-2-enoyl-CoA reductase (NAD+): FO014_22480. Alternatively: Dodecanoyl-[acyl-carrier protein] + NADP+ <=> trans-Dodec-2-enoyl-[acp] + NADPH + H+ (R04725, EC 1.3.1.104). Catalysed by enoyl-[acyl-carrier protein] reductase III: FO014_22215.
(21) Dodecanoyl-[acyl-carrier protein] + Malonyl-[acyl-carrier protein] <=> 3-Oxotetradecanoyl-[acp]. Dodecanoyl-[acyl-carrier protein] + Malonyl-[acyl-carrier protein] <=> 3-Oxotetradecanoyl-[acp] + CO2 + Acyl-carrier protein (R04726, EC 2.3.1.179, 2.3.1.41). Catalysed by 3-oxoacyl-[acyl-carrier-protein] synthase I: FO014_05580, fabB; 3-oxoacyl-[acyl-carrier-protein] synthase II: fabF, FO014_05565, FO014_15305.
(22) 3-Oxotetradecanoyl-[acp] <=> (3R)-3-Hydroxytetradecanoyl-[acyl-carrier protein]. (3R)-3-Hydroxytetradecanoyl-[acyl-carrier protein] + NADP+ <=> 3-Oxotetradecanoyl-[acp] + NADPH + H+ (R04566, EC 1.1.1.100). Catalysed by 3-oxoacyl-[acyl-carrier protein] reductase: fabG, FO014_07095, FO014_13510, FO014_14435, FO014_15320, FO014_21690, FO014_22270, FO014_22550.
(23) (3R)-3-Hydroxytetradecanoyl-[acyl-carrier protein] <=> trans-Tetradec-2-enoyl-[acp]. (3R)-3-Hydroxytetradecanoyl-[acyl-carrier protein] <=> trans-Tetradec-2-enoyl-[acp] + H2O (R04568, EC 4.2.1.59). Catalysed by 3-hydroxyacyl-[acyl-carrier protein] dehydratase / trans-2-decenoyl-[acyl-carrier protein] isomerase: fabA; 3-hydroxyacyl-[acyl-carrier-protein] dehydratase: fabZ.
(24) trans-Tetradec-2-enoyl-[acp] <=> Tetradecanoyl-[acp]. Tetradecanoyl-[acp] + NAD+ <=> trans-Tetradec-2-enoyl-[acp] + NADH + H+ (R04966, EC 1.3.1.9). Catalysed by enoyl-[acyl-carrier protein] reductase / trans-2-enoyl-CoA reductase (NAD+): FO014_22480. Alternatively: Tetradecanoyl-[acp] + NADP+ <=> trans-Tetradec-2-enoyl-[acp] + NADPH + H+ (R04967, EC 1.3.1.104). Catalysed by enoyl-[acyl-carrier protein] reductase III: FO014_22215.
(25) Tetradecanoyl-[acp] + Malonyl-[acyl-carrier protein] <=> 3-Oxohexadecanoyl-[acp]. Tetradecanoyl-[acp] + Malonyl-[acyl-carrier protein] <=> 3-Oxohexadecanoyl-[acp] + CO2 + Acyl-carrier protein (R04968, EC 2.3.1.179, 2.3.1.41). Catalysed by 3-oxoacyl-[acyl-carrier-protein] synthase I: FO014_05580, fabB; 3-oxoacyl-[acyl-carrier-protein] synthase II: fabF, FO014_05565, FO014_15305.
(26) 3-Oxohexadecanoyl-[acp] <=> (3R)-3-Hydroxypalmitoyl-[acyl-carrier protein]. (3R)-3-Hydroxypalmitoyl-[acyl-carrier protein] + NADP+ <=> 3-Oxohexadecanoyl-[acp] + NADPH + H+ (R04543, EC 1.1.1.100). Catalysed by 3-oxoacyl-[acyl-carrier protein] reductase: fabG, FO014_07095, FO014_13510, FO014_14435, FO014_15320, FO014_21690, FO014_22270, FO014_22550.
(27) (3R)-3-Hydroxypalmitoyl-[acyl-carrier protein] <=> trans-Hexadec-2-enoyl-[acp]. (3R)-3-Hydroxypalmitoyl-[acyl-carrier protein] <=> trans-Hexadec-2-enoyl-[acp] + H2O (R04544, EC 4.2.1.59). Catalysed by 3-hydroxyacyl-[acyl-carrier protein] dehydratase / trans-2-decenoyl-[acyl-carrier protein] isomerase: fabA; 3-hydroxyacyl-[acyl-carrier-protein] dehydratase: fabZ.
(28) trans-Hexadec-2-enoyl-[acp] <=> Hexadecanoyl-[acp]. Hexadecanoyl-[acp] + NAD+ <=> trans-Hexadec-2-enoyl-[acp] + NADH + H+ (R04969, EC 1.3.1.9). Catalysed by enoyl-[acyl-carrier protein] reductase / trans-2-enoyl-CoA reductase (NAD+): FO014_22480. Alternatively: Hexadecanoyl-[acp] + NADP+ <=> trans-Hexadec-2-enoyl-[acp] + NADPH + H+ (R04970, EC 1.3.1.104). Catalysed by enoyl-[acyl-carrier protein] reductase III: FO014_22215.

Reaction sequence 2 (genes listed for only part of it):
(1) Palmitoyl-CoA <=> trans-Hexadec-2-enoyl-CoA. Palmitoyl-CoA + FAD <=> trans-Hexadec-2-enoyl-CoA + FADH2 (R01279, EC 1.3.99.-). Catalysed by acyl-CoA dehydrogenase: FO014_05430.
(2) trans-Hexadec-2-enoyl-CoA <=> (S)-3-Hydroxyhexadecanoyl-CoA. (S)-3-Hydroxyhexadecanoyl-CoA <=> trans-Hexadec-2-enoyl-CoA + H2O (R04738, EC 4.2.1.17). Catalysed by enoyl-CoA hydratase: FO014_18895; 3-hydroxyacyl-CoA dehydrogenase / enoyl-CoA hydratase / 3-hydroxybutyryl-CoA epimerase: fadJ (FO014_17520); 3-hydroxyacyl-CoA dehydrogenase / enoyl-CoA hydratase / 3-hydroxybutyryl-CoA epimerase / enoyl-CoA isomerase: fadB (FO014_08715).
(3) (S)-3-Hydroxyhexadecanoyl-CoA <=> 3-Oxopalmitoyl-CoA. (S)-3-Hydroxyhexadecanoyl-CoA + NAD+ <=> 3-Oxopalmitoyl-CoA + NADH + H+ (R04737, EC 1.1.1.35). Catalysed by 3-hydroxyacyl-CoA dehydrogenase / enoyl-CoA hydratase / 3-hydroxybutyryl-CoA epimerase: fadJ; 3-hydroxyacyl-CoA dehydrogenase / enoyl-CoA hydratase / 3-hydroxybutyryl-CoA epimerase / enoyl-CoA isomerase: fadB.
(4) 3-Oxopalmitoyl-CoA <=> Tetradecanoyl-CoA + Acetyl-CoA. Tetradecanoyl-CoA + Acetyl-CoA <=> CoA + 3-Oxopalmitoyl-CoA (R03991, EC 2.3.1.16). Catalysed by acetyl-CoA acyltransferase: fadA (FO014_08720), fadI (FO014_17515).
(5) Tetradecanoyl-CoA <=> trans-Tetradec-2-enoyl-CoA. Tetradecanoyl-CoA + FAD <=> trans-Tetradec-2-enoyl-CoA + FADH2 (R03990, EC 1.3.99.-). Catalysed by acyl-CoA dehydrogenase: FO014_05430.
(6) trans-Tetradec-2-enoyl-CoA <=> (S)-3-Hydroxytetradecanoyl-CoA. (S)-3-Hydroxytetradecanoyl-CoA <=> trans-Tetradec-2-enoyl-CoA + H2O (R04740, EC 4.2.1.17). Catalysed by enoyl-CoA hydratase: FO014_18895; 3-hydroxyacyl-CoA dehydrogenase / enoyl-CoA hydratase / 3-hydroxybutyryl-CoA epimerase: fadJ; 3-hydroxyacyl-CoA dehydrogenase / enoyl-CoA hydratase / 3-hydroxybutyryl-CoA epimerase / enoyl-CoA isomerase: fadB.
(7) (S)-3-Hydroxytetradecanoyl-CoA <=> 3-Oxotetradecanoyl-CoA. (S)-3-Hydroxytetradecanoyl-CoA + NAD+ <=> 3-Oxotetradecanoyl-CoA + NADH (R04739, EC 1.1.1.35). Catalysed by 3-hydroxyacyl-CoA dehydrogenase / enoyl-CoA hydratase / 3-hydroxybutyryl-CoA epimerase: fadJ; 3-hydroxyacyl-CoA dehydrogenase / enoyl-CoA hydratase / 3-hydroxybutyryl-CoA epimerase / enoyl-CoA isomerase: fadB.
(8) 3-Oxotetradecanoyl-CoA <=> Lauroyl-CoA + Acetyl-CoA. Lauroyl-CoA + Acetyl-CoA <=> CoA + 3-Oxotetradecanoyl-CoA (R03858, EC 2.3.1.16). Catalysed by acetyl-CoA acyltransferase: fadA, fadI.
(9) Lauroyl-CoA <=> 2-trans-Dodecenoyl-CoA. Lauroyl-CoA + FAD <=> 2-trans-Dodecenoyl-CoA + FADH2 (R03857, EC 1.3.99.-). Catalysed by acyl-CoA dehydrogenase: FO014_05430.
(10) 2-trans-Dodecenoyl-CoA <=> (S)-3-Hydroxydodecanoyl-CoA. (S)-3-Hydroxydodecanoyl-CoA <=> 2-trans-Dodecenoyl-CoA + H2O (R04170, EC 4.2.1.17). Catalysed by enoyl-CoA hydratase: FO014_18895; 3-hydroxyacyl-CoA dehydrogenase / enoyl-CoA hydratase / 3-hydroxybutyryl-CoA epimerase: fadJ; 3-hydroxyacyl-CoA dehydrogenase / enoyl-CoA hydratase / 3-hydroxybutyryl-CoA epimerase / enoyl-CoA isomerase: fadB.
(11) (S)-3-Hydroxydodecanoyl-CoA <=> 3-Oxododecanoyl-CoA. (S)-3-Hydroxydodecanoyl-CoA + NAD+ <=> 3-Oxododecanoyl-CoA + NADH + H+ (R04741, EC 1.1.1.35). Catalysed by 3-hydroxyacyl-CoA dehydrogenase / enoyl-CoA hydratase / 3-hydroxybutyryl-CoA epimerase: fadJ; 3-hydroxyacyl-CoA dehydrogenase / enoyl-CoA hydratase / 3-hydroxybutyryl-CoA epimerase / enoyl-CoA isomerase: fadB.
(12) 3-Oxododecanoyl-CoA <=> Decanoyl-CoA + Acetyl-CoA. Decanoyl-CoA + Acetyl-CoA <=> CoA + 3-Oxododecanoyl-CoA (R04742, EC 2.3.1.16). Catalysed by acetyl-CoA acyltransferase: fadA, fadI.
(13) Decanoyl-CoA <=> trans-Dec-2-enoyl-CoA. Decanoyl-CoA + FAD <=> trans-Dec-2-enoyl-CoA + FADH2 (R04754, EC 1.3.99.-). Catalysed by acyl-CoA dehydrogenase: FO014_05430.
(14) trans-Dec-2-enoyl-CoA <=> (S)-Hydroxydecanoyl-CoA. (S)-Hydroxydecanoyl-CoA <=> trans-Dec-2-enoyl-CoA + H2O (R04744, EC 4.2.1.17). Catalysed by enoyl-CoA hydratase: FO014_18895; 3-hydroxyacyl-CoA dehydrogenase / enoyl-CoA hydratase / 3-hydroxybutyryl-CoA epimerase: fadJ; 3-hydroxyacyl-CoA dehydrogenase / enoyl-CoA hydratase / 3-hydroxybutyryl-CoA epimerase / enoyl-CoA isomerase: fadB.
(15) (S)-Hydroxydecanoyl-CoA <=> 3-Oxodecanoyl-CoA. Reaction R04743. No gene is listed for this step.
(16) 3-Oxodecanoyl-CoA <=> Octanoyl-CoA + Acetyl-CoA. Octanoyl-CoA + Acetyl-CoA <=> CoA + 3-Oxodecanoyl-CoA (R03778, EC 2.3.1.16). Catalysed by acetyl-CoA acyltransferase: fadA, fadI.
(17) Octanoyl-CoA <=> trans-Oct-2-enoyl-CoA. Octanoyl-CoA + FAD <=> trans-Oct-2-enoyl-CoA + FADH2 (R03777, EC 1.3.99.-). Catalysed by acyl-CoA dehydrogenase: FO014_05430.
(18) trans-Oct-2-enoyl-CoA <=> (S)-3-Hydroxyoctanoyl-CoA. (S)-3-Hydroxyoctanoyl-CoA <=> trans-Oct-2-enoyl-CoA + H2O (R04746, EC 4.2.1.17). Catalysed by enoyl-CoA hydratase: FO014_18895; 3-hydroxyacyl-CoA dehydrogenase / enoyl-CoA hydratase / 3-hydroxybutyryl-CoA epimerase: fadJ; 3-hydroxyacyl-CoA dehydrogenase / enoyl-CoA hydratase / 3-hydroxybutyryl-CoA epimerase / enoyl-CoA isomerase: fadB.
(19) (S)-3-Hydroxyoctanoyl-CoA <=> 3-Oxooctanoyl-CoA. (S)-3-Hydroxyoctanoyl-CoA + NAD+ <=> 3-Oxooctanoyl-CoA + NADH + H+ (R04745, EC 1.1.1.35). Catalysed by 3-hydroxyacyl-CoA dehydrogenase / enoyl-CoA hydratase / 3-hydroxybutyryl-CoA epimerase: fadJ; 3-hydroxyacyl-CoA dehydrogenase / enoyl-CoA hydratase / 3-hydroxybutyryl-CoA epimerase / enoyl-CoA isomerase: fadB.
(20) 3-Oxooctanoyl-CoA <=> Hexanoyl-CoA + Acetyl-CoA. Hexanoyl-CoA + Acetyl-CoA <=> CoA + 3-Oxooctanoyl-CoA (R04747, EC 2.3.1.16). Catalysed by acetyl-CoA acyltransferase: fadA, fadI.
(21) Hexanoyl-CoA <=> trans-Hex-2-enoyl-CoA. Hexanoyl-CoA + FAD <=> trans-Hex-2-enoyl-CoA + FADH2 (R04751, EC 1.3.99.-). Catalysed by acyl-CoA dehydrogenase: FO014_05430.
(22) trans-Hex-2-enoyl-CoA <=> (S)-Hydroxyhexanoyl-CoA. (S)-Hydroxyhexanoyl-CoA <=> trans-Hex-2-enoyl-CoA + H2O (R04749, EC 4.2.1.17). Catalysed by enoyl-CoA hydratase: FO014_18895; 3-hydroxyacyl-CoA dehydrogenase / enoyl-CoA hydratase / 3-hydroxybutyryl-CoA epimerase: fadJ; 3-hydroxyacyl-CoA dehydrogenase / enoyl-CoA hydratase / 3-hydroxybutyryl-CoA epimerase / enoyl-CoA isomerase: fadB.
(23) (S)-Hydroxyhexanoyl-CoA <=> 3-Oxohexanoyl-CoA. (S)-Hydroxyhexanoyl-CoA + NAD+ <=> 3-Oxohexanoyl-CoA + NADH + H+ (R04748, EC 1.1.1.35). Catalysed by 3-hydroxyacyl-CoA dehydrogenase / enoyl-CoA hydratase / 3-hydroxybutyryl-CoA epimerase: fadJ; 3-hydroxyacyl-CoA dehydrogenase / enoyl-CoA hydratase / 3-hydroxybutyryl-CoA epimerase / enoyl-CoA isomerase: fadB.
(24) 3-Oxohexanoyl-CoA <=> Butanoyl-CoA + Acetyl-CoA. Acetyl-CoA + Butanoyl-CoA <=> CoA + 3-Oxohexanoyl-CoA (R01177, EC 2.3.1.16). Catalysed by acetyl-CoA acyltransferase: fadA, fadI.
(25) Butanoyl-CoA <=> Crotonoyl-CoA. Butanoyl-CoA + FAD <=> FADH2 + Crotonoyl-CoA (R01175, EC 1.3.99.-). Catalysed by acyl-CoA dehydrogenase: FO014_05430.
(26) Crotonoyl-CoA <=> (S)-3-Hydroxybutanoyl-CoA. (S)-3-Hydroxybutanoyl-CoA <=> Crotonoyl-CoA + H2O (R03026, EC 4.2.1.17). Catalysed by enoyl-CoA hydratase: FO014_18895; 3-hydroxyacyl-CoA dehydrogenase / enoyl-CoA hydratase / 3-hydroxybutyryl-CoA epimerase: fadJ; 3-hydroxyacyl-CoA dehydrogenase / enoyl-CoA hydratase / 3-hydroxybutyryl-CoA epimerase / enoyl-CoA isomerase: fadB.
(27) (S)-3-Hydroxybutanoyl-CoA <=> Acetoacetyl-CoA. (S)-3-Hydroxybutanoyl-CoA + NAD+ <=> Acetoacetyl-CoA + NADH + H+ (R01975, EC 1.1.1.35). Catalysed by 3-hydroxyacyl-CoA dehydrogenase / enoyl-CoA hydratase / 3-hydroxybutyryl-CoA epimerase: fadJ; 3-hydroxyacyl-CoA dehydrogenase / enoyl-CoA hydratase / 3-hydroxybutyryl-CoA epimerase / enoyl-CoA isomerase: fadB.
(28) Acetoacetyl-CoA <=> Acetyl-CoA. 2 Acetyl-CoA <=> CoA + Acetoacetyl-CoA (R00238, EC 2.3.1.16). Catalysed by acetyl-CoA acyltransferase: fadA, fadI.

Reaction sequence 3:
(1) Acetyl-CoA + Oxaloacetate <=> Citrate. Citrate + CoA <=> Acetyl-CoA + H2O + Oxaloacetate (R00351, EC 2.3.3.1). Catalysed by citrate synthase: FO014_04050.
(2) Citrate <=> Isocitrate. Citrate <=> cis-Aconitate + H2O (R01325, EC 4.2.1.3). Catalysed by aconitate hydratase 2 / 2-methylisocitrate dehydratase: acnB (FO014_14610); aconitate hydratase A / 2-methylisocitrate dehydratase: acnA (FO014_21185). Then: Isocitrate <=> cis-Aconitate + H2O (R01900, EC 4.2.1.3). Catalysed by aconitate hydratase 2 / 2-methylisocitrate dehydratase: acnB; aconitate hydratase A / 2-methylisocitrate dehydratase: acnA. Alternatively: Citrate <=> Isocitrate (R01324, EC 4.2.1.3). Catalysed by aconitate hydratase 2 / 2-methylisocitrate dehydratase: acnB; aconitate hydratase A / 2-methylisocitrate dehydratase: acnA.
(3) Isocitrate <=> 2-Oxoglutarate. Isocitrate + NADP+ <=> Oxalosuccinate + NADPH + H+ (R01899, EC 1.1.1.42). Catalysed by isocitrate dehydrogenase: FO014_00520. Then: Oxalosuccinate <=> 2-Oxoglutarate + CO2 (R00268, EC 1.1.1.42). Catalysed by isocitrate dehydrogenase: FO014_00520. Alternatively: Isocitrate + NADP+ <=> 2-Oxoglutarate + CO2 + NADPH + H+ (R00267, EC 1.1.1.42). Catalysed by isocitrate dehydrogenase: FO014_00520.
(4) 2-Oxoglutarate + Enzyme N6-(lipoyl)lysine => [Dihydrolipoyllysine-residue succinyltransferase] S-succinyldihydrolipoyllysine. 2-Oxoglutarate + Thiamin diphosphate <=> 3-Carboxy-1-hydroxypropyl-ThPP + CO2 (R00621, EC 1.2.4.2). Catalysed by 2-oxoglutarate dehydrogenase E1 component: sucA (FO014_04025). Then: 3-Carboxy-1-hydroxypropyl-ThPP + Enzyme N6-(lipoyl)lysine <=> [Dihydrolipoyllysine-residue succinyltransferase] S-succinyldihydrolipoyllysine + Thiamin diphosphate (R03316, EC 1.2.4.2). Catalysed by 2-oxoglutarate dehydrogenase E1 component: sucA. Alternatively: 2-Oxoglutarate + Enzyme N6-(lipoyl)lysine <=> [Dihydrolipoyllysine-residue succinyltransferase] S-succinyldihydrolipoyllysine + CO2 (R01700, EC 1.2.4.2). Catalysed by 2-oxoglutarate dehydrogenase E1 component: sucA.
(5) [Dihydrolipoyllysine-residue succinyltransferase] S-succinyldihydrolipoyllysine => Succinyl-CoA + Enzyme N6-(dihydrolipoyl)lysine. Succinyl-CoA + Enzyme N6-(dihydrolipoyl)lysine <=> CoA + [Dihydrolipoyllysine-residue succinyltransferase] S-succinyldihydrolipoyllysine (R02570, EC 2.3.1.61). Catalysed by 2-oxoglutarate dehydrogenase E2 component (dihydrolipoamide succinyltransferase): odhB (FO014_04020).
(6) Enzyme N6-(dihydrolipoyl)lysine <=> Enzyme N6-(lipoyl)lysine. Enzyme N6-(dihydrolipoyl)lysine + NAD+ <=> Enzyme N6-(lipoyl)lysine + NADH + H+ (R07618, EC 1.8.1.4). Catalysed by dihydrolipoyl dehydrogenase: lpdA (FO014_14605).
(7) Succinyl-CoA <=> Succinate. ATP + Succinate + CoA <=> ADP + Orthophosphate + Succinyl-CoA (R00405, EC 6.2.1.5). Catalysed by succinyl-CoA synthetase alpha subunit: sucD (FO014_04010); succinyl-CoA synthetase beta subunit: sucC (FO014_04015).
(8) Succinate <=> Fumarate. Quinone + Succinate <=> Hydroquinone + Fumarate (R02164, EC 1.3.5.1). Catalysed by succinate dehydrogenase flavoprotein subunit: sdhA (FO014_04035); succinate dehydrogenase iron-sulfur subunit: FO014_04030; succinate dehydrogenase cytochrome b subunit: sdhC (FO014_04045); succinate dehydrogenase membrane anchor subunit: sdhD (FO014_04040); succinate dehydrogenase flavoprotein subunit: frdA (FO014_08330); succinate dehydrogenase iron-sulfur subunit: FO014_08335; succinate dehydrogenase subunit C: frdC (FO014_08340); succinate dehydrogenase subunit D: frdD (FO014_08345).
(9) Fumarate <=> (S)-Malate. (S)-Malate <=> Fumarate + H2O (R01082, EC 4.2.1.2). Catalysed by fumarate hydratase, class I: FO014_14545; fumarate hydratase, class II: fumC (FO014_21400).
(10) (S)-Malate <=> Oxaloacetate. (S)-Malate + NAD+ <=> Oxaloacetate + NADH + H+ (R00342, EC 1.1.1.37). Catalysed by malate dehydrogenase: mdh (FO014_08060). Alternatively: (S)-Malate + Quinone <=> Oxaloacetate + Hydroquinone (R00361, EC 1.1.5.4). Catalysed by malate dehydrogenase (quinone): FO014_02800.

Reaction sequence 4 (genes listed for only part of it):
(1) GTP <=> Formamidopyrimidine nucleoside triphosphate. GTP + H2O <=> Formamidopyrimidine nucleoside triphosphate (R00428, EC 3.5.4.16). Catalysed by GTP cyclohydrolase IA: folE (FO014_02690); GTP cyclohydrolase IB: FO014_22890.
(2) Formamidopyrimidine nucleoside triphosphate <=> 2,5-Diaminopyrimidine nucleoside triphosphate. Formamidopyrimidine nucleoside triphosphate + H2O <=> 2,5-Diaminopyrimidine nucleoside triphosphate + Formate (R05046, EC 3.5.4.16). Catalysed by GTP cyclohydrolase IA: folE; GTP cyclohydrolase IB: FO014_22890.
(3) 2,5-Diaminopyrimidine nucleoside triphosphate <=> 2,5-Diamino-6-(5'-triphosphoryl-3',4'-trihydroxy-2'-oxopentyl)-amino-4-oxopyrimidine (R05048, EC 3.5.4.16). Catalysed by GTP cyclohydrolase IA: folE; GTP cyclohydrolase IB: FO014_22890.
(4) 2,5-Diamino-6-(5'-triphosphoryl-3',4'-trihydroxy-2'-oxopentyl)-amino-4-oxopyrimidine <=> 7,8-Dihydroneopterin 3'-triphosphate. 7,8-Dihydroneopterin 3'-triphosphate + H2O <=> 2,5-Diamino-6-(5'-triphosphoryl-3',4'-trihydroxy-2'-oxopentyl)-amino-4-oxopyrimidine (R04639, EC 3.5.4.16). Catalysed by GTP cyclohydrolase IA: folE; GTP cyclohydrolase IB: FO014_22890.
(5) 7,8-Dihydroneopterin 3'-triphosphate <=> Dihydroneopterin phosphate. 7,8-Dihydroneopterin 3'-triphosphate + H2O <=> Dihydroneopterin phosphate + Diphosphate (R04638, EC 3.6.1.67). Catalysed by dihydroneopterin triphosphate diphosphatase: nudB (FO014_20570).
(6) Dihydroneopterin phosphate <=> 7,8-Dihydroneopterin. Reaction R04621. No gene is listed for this step.
(7) 7,8-Dihydroneopterin <=> 6-(Hydroxymethyl)-7,8-dihydropterin. 7,8-Dihydroneopterin <=> Glycolaldehyde + 6-(Hydroxymethyl)-7,8-dihydropterin (R03504, EC 4.1.2.25). Catalysed by 7,8-dihydroneopterin aldolase/epimerase/oxygenase: folB (FO014_12940).
(8) 6-(Hydroxymethyl)-7,8-dihydropterin <=> 6-Hydroxymethyl-7,8-dihydropterin diphosphate. ATP + 6-(Hydroxymethyl)-7,8-dihydropterin <=> AMP + 6-Hydroxymethyl-7,8-dihydropterin diphosphate (R03503, EC 2.7.6.3). Catalysed by 2-amino-4-hydroxy-6-hydroxymethyldihydropteridine diphosphokinase: folK (FO014_14770).
(9) From the product of step 7: 6-(Hydroxymethyl)-7,8-dihydropterin <=> Dihydropteroate. 6-(Hydroxymethyl)-7,8-dihydropterin + 4-Aminobenzoate <=> Dihydropteroate + H2O (R03066, EC 2.5.1.15). Catalysed by dihydropteroate synthase: folP (FO014_07985).
(10) From the product of step 8: 6-Hydroxymethyl-7,8-dihydropterin diphosphate <=> Dihydropteroate. 6-Hydroxymethyl-7,8-dihydropterin diphosphate + 4-Aminobenzoate <=> Diphosphate + Dihydropteroate (R03067, EC 2.5.1.15). Catalysed by dihydropteroate synthase: folP.
(11) Dihydropteroate <=> Dihydrofolate. ATP + Dihydropteroate + L-Glutamate <=> ADP + Orthophosphate + Dihydrofolate (R02237, EC 6.3.2.12, 6.3.2.17). Catalysed by dihydrofolate synthase / folylpolyglutamate synthase: folC (FO014_17705).
(12) Dihydrofolate <=> Tetrahydrofolate. Tetrahydrofolate + NAD+ <=> Dihydrofolate + NADH + H+ (R00936, EC 1.5.1.3). Catalysed by dihydrofolate reductase: folA (FO014_06570); dihydromonapterin reductase / dihydrofolate reductase: folM (FO014_22515). Alternatively: Tetrahydrofolate + NADP+ <=> Dihydrofolate + NADPH + H+ (R00939, EC 1.5.1.3). Catalysed by dihydrofolate reductase: folA; dihydromonapterin reductase / dihydrofolate reductase: folM.

Reaction sequence 5:
(1) 5-Phospho-alpha-D-ribose 1-diphosphate + L-Glutamine <=> 5-Phosphoribosylamine. 5-Phosphoribosylamine + Diphosphate + L-Glutamate <=> L-Glutamine + 5-Phospho-alpha-D-ribose 1-diphosphate + H2O (R01072, EC 2.4.2.14). Catalysed by amidophosphoribosyltransferase: purF (FO014_17720).
(2) 5-Phosphoribosylamine <=> 5'-Phosphoribosylglycinamide. ATP + 5-Phosphoribosylamine + Glycine <=> ADP + Orthophosphate + 5'-Phosphoribosylglycinamide (R04144, EC 6.3.4.13). Catalysed by phosphoribosylamine---glycine ligase: purD (FO014_08510).
(3) 5'-Phosphoribosylglycinamide <=> 5'-Phosphoribosyl-N-formylglycinamide. 10-Formyltetrahydrofolate + 5'-Phosphoribosylglycinamide <=> Tetrahydrofolate + 5'-Phosphoribosyl-N-formylglycinamide (R04325, EC 2.1.2.2). Catalysed by phosphoribosylglycinamide formyltransferase 1: purN (FO014_16840). Alternatively: Formate + ATP + 5'-Phosphoribosylglycinamide <=> ADP + Orthophosphate + 5'-Phosphoribosyl-N-formylglycinamide (R06974, EC 6.3.1.21). Catalysed by phosphoribosylglycinamide formyltransferase 2: purT (FO014_20090).
(4) 5'-Phosphoribosyl-N-formylglycinamide <=> 2-(Formamido)-N1-(5'-phosphoribosyl)acetamidine. ATP + 5'-Phosphoribosyl-N-formylglycinamide + L-Glutamine + H2O <=> ADP + Orthophosphate + 2-(Formamido)-N1-(5'-phosphoribosyl)acetamidine + L-Glutamate (R04463, EC 6.3.5.3). Catalysed by phosphoribosylformylglycinamidine synthase: purL (FO014_16280).
(5) 2-(Formamido)-N1-(5'-phosphoribosyl)acetamidine <=> Aminoimidazole ribotide. ATP + 2-(Formamido)-N1-(5'-phosphoribosyl)acetamidine <=> ADP + Orthophosphate + Aminoimidazole ribotide (R04208, EC 6.3.3.1). Catalysed by phosphoribosylformylglycinamidine cyclo-ligase: purM (FO014_16845).
(6) Aminoimidazole ribotide <=> 5-Carboxyamino-1-(5-phospho-D-ribosyl)imidazole. ATP + Aminoimidazole ribotide + HCO3- <=> ADP + Orthophosphate + 5-Carboxyamino-1-(5-phospho-D-ribosyl)imidazole (R07404, EC 6.3.4.18). Catalysed by 5-(carboxyamino)imidazole ribonucleotide synthase: purK (FO014_04505).
(7) 5-Carboxyamino-1-(5-phospho-D-ribosyl)imidazole <=> 1-(5-Phospho-D-ribosyl)-5-amino-4-imidazolecarboxylate (R07405, EC 5.4.99.18). Catalysed by 5-(carboxyamino)imidazole ribonucleotide mutase: purE (FO014_04500).
(8) 1-(5-Phospho-D-ribosyl)-5-amino-4-imidazolecarboxylate <=> 1-(5'-Phosphoribosyl)-5-amino-4-(N-succinocarboxamide)-imidazole. ATP + 1-(5-Phospho-D-ribosyl)-5-amino-4-imidazolecarboxylate + L-Aspartate <=> ADP + Orthophosphate + 1-(5'-Phosphoribosyl)-5-amino-4-(N-succinocarboxamide)-imidazole (R04591, EC 6.3.2.6). Catalysed by phosphoribosylaminoimidazole-succinocarboxamide synthase: purC (FO014_16915).
(9) 1-(5'-Phosphoribosyl)-5-amino-4-(N-succinocarboxamide)-imidazole <=> 1-(5'-Phosphoribosyl)-5-amino-4-imidazolecarboxamide. 1-(5'-Phosphoribosyl)-5-amino-4-(N-succinocarboxamide)-imidazole <=> Fumarate + 1-(5'-Phosphoribosyl)-5-amino-4-imidazolecarboxamide (R04559, EC 4.3.2.2). Catalysed by adenylosuccinate lyase: purB (FO014_00550).

This pathway is Metabolic pathways - Serratia rhizosphaerae.
KEGG pathway srhz01100
Class: Pathway map
